# Monobactam biosynthesis - Leptolyngbya sp. 15MV
KEGG pathway lepv00261
Organism: Leptolyngbya sp. 15MV (Prokaryotes > Bacteria > Cyanobacteriota > Leptolyngbya)
Projected from a reference pathway through KEGG orthologs, so not all of it need apply to this organism.
Only part of this genome's gene assignments is listed here.
Class: Metabolism > Biosynthesis of other secondary metabolites

Reactions
* Sulfate => Adenylyl sulfate. ATP + Sulfate <=> Diphosphate + Adenylyl sulfate (R00529, EC 2.7.7.4). Catalysed by bifunctional enzyme CysN/CysC: cysN (J4558_01280); sulfate adenylyltransferase subunit 2: cysD (J4558_01285), cysD (J4558_25895).
